3-chlorocatechol degradation I (ortho) in an organism or community that the file does not name
Subsystem of TRUNC_070 (petemeng/metagenomics-best-practices), a genome-scale metabolic model of an organism or community that the file does not name. It holds 3 reactions and 1 gene.

reaction | equation | compartment | EC | gene rule | PMID
rxn02141_c0: 3-oxoadipate:NAD+ oxidoreductase | H+ + NADH + Maleylacetate => NAD + 3-Oxoadipate | cytosol | 1.3.1.32 | TRUNC_070__k141_48685_4 | -
rxn02142_c0: 3-oxoadipate:NADP+ oxidoreductase | H+ + NADPH + Maleylacetate => NADP + 3-Oxoadipate | cytosol | 1.3.1.32 | TRUNC_070__k141_48685_4 | -
rxn16086_c0: maleylacetate reductase | H+ + NADH + 5-Methylmaleylacetate => NAD + 2-Methyl-3-oxoadipate | cytosol | 1.3.1.32 | TRUNC_070__k141_48685_4 | -